Path2Models BMID000000140575: Bisphenol degradation
Organism: Cryptobacterium curtum (strain ATCC 700683 / DSM 15641 / 12-3)
1 reaction and 1 gene.
The model assigns no subsystems; reactions are grouped by the KEGG pathway of their KEGG reaction, so a group may be only a fragment of its pathway. Arrows are two-way because the pipeline did not curate directions.

1. R06891, EC 1.1.1.-
   H(+) + NADH(2-) + 4'-hydroxyacetophenone <-> 4-(1-hydroxyethyl)phenol + NAD(+)  (intracellular)
   Genes: Ccur_00850
   KEGG R06891